Glyoxylate and dicarboxylate metabolism in Lachnoanaerobaculum saburreum DSM 3986
Subsystem of AGORA2 Lachnoanaerobaculum saburreum DSM 3986, a genome-scale metabolic model of Lachnoanaerobaculum saburreum DSM 3986, version 2.01. It holds 4 reactions and 6 genes.
Reactions are grouped by the subsystem they have in other AGORA2 strains.

1. Glyoxylate Oxidase
   glyoxylate + H2O + NAD+ -> 2 H+ + NADH + oxalate(2-)  (cytoplasm)
   Genes: HMPREF0381_RS12970
   MetaNetX MNXR100304

2. lacaldehyde reductase (S-propane-1,2-diol forming), EC 1.1.1.77
   H+ + (S)-lactaldehyde + NADH <-> (S)-propane-1,2-diol + NAD+  (cytoplasm)
   Genes: HMPREF0381_RS02985
   Rhea 15936; KEGG R02258; MetaNetX MNXR95714

3. Phosphoglycolate Phosphatase, EC 3.1.3.18
   2-phosphonatoglycolate(3-) + H2O -> glycolate + phosphate  (cytoplasm)
   Genes: HMPREF0381_RS02895 or HMPREF0381_RS09550
   MetaNetX MNXR4193

4. L(+)-tartrate dehydratase, EC 4.2.1.32
   L-tartrate -> H2O + Oxaloacetate  (cytoplasm)
   Genes: HMPREF0381_RS00675 or HMPREF0381_RS00680
   MetaNetX MNXR8544